Biosynthesis of secondary metabolites - Algihabitans albus (part 1 of 3)
KEGG pathway aalu01110
Organism: Algihabitans albus (Prokaryotes > Bacteria > Alphaproteobacteria > Algihabitans)
Projected from a reference pathway through KEGG orthologs, so not all of it need apply to this organism.
Only part of this genome's gene assignments is listed here.
Class: Pathway map

[Valine/isoleucine biosynthesis, pyruvate => valine / 2-oxobutanoate => isoleucine (module M00019, complete in this genome)]
1. Pyruvate <=> (S)-2-Acetolactate. (S)-2-Acetolactate + CO2 <=> 2 Pyruvate (R00226, EC 2.2.1.6). Catalysed by acetolactate synthase I/II/III large subunit: ABWI00_09370, ABWI00_12750, ABWI00_12830, ABWI00_13510, ABWI00_19480; acetolactate synthase I/III small subunit: ilvN (ABWI00_13505).
2. (S)-2-Acetolactate <=> 3-Hydroxy-3-methyl-2-oxobutanoic acid (R05071, EC 1.1.1.86). Catalysed by ketol-acid reductoisomerase: ilvC (ABWI00_13495).
3. 3-Hydroxy-3-methyl-2-oxobutanoic acid <=> (R)-2,3-Dihydroxy-3-methylbutanoate. (R)-2,3-Dihydroxy-3-methylbutanoate + NADP+ <=> 3-Hydroxy-3-methyl-2-oxobutanoic acid + NADPH + H+ (R04440, EC 1.1.1.86). Catalysed by ketol-acid reductoisomerase: ilvC.
  Alternative to steps 2-3: (S)-2-Acetolactate => (R)-2,3-Dihydroxy-3-methylbutanoate. (R)-2,3-Dihydroxy-3-methylbutanoate + NADP+ <=> (S)-2-Acetolactate + NADPH + H+ (R04439, EC 1.1.1.86). Catalysed by ketol-acid reductoisomerase: ilvC.
4. (R)-2,3-Dihydroxy-3-methylbutanoate <=> 3-Methyl-2-oxobutanoic acid. (R)-2,3-Dihydroxy-3-methylbutanoate <=> 3-Methyl-2-oxobutanoic acid + H2O (R04441, EC 4.2.1.9). Catalysed by dihydroxy-acid dehydratase: ilvD (ABWI00_06330).
5. 3-Methyl-2-oxobutanoic acid <=> L-Valine. L-Valine + 2-Oxoglutarate <=> 3-Methyl-2-oxobutanoic acid + L-Glutamate (R01214, EC 2.6.1.42). Catalysed by branched-chain amino acid aminotransferase: ABWI00_17980, ABWI00_20575.
6. New starting compound: 2-Oxobutanoate <=> (S)-2-Aceto-2-hydroxybutanoate. Pyruvate + 2-Oxobutanoate <=> (S)-2-Aceto-2-hydroxybutanoate + CO2 (R08648, EC 2.2.1.6). Catalysed by acetolactate synthase I/II/III large subunit: ABWI00_09370, ABWI00_12750, ABWI00_12830, ABWI00_13510, ABWI00_19480; acetolactate synthase I/III small subunit: ilvN.
7. (S)-2-Aceto-2-hydroxybutanoate <=> (R)-3-Hydroxy-3-methyl-2-oxopentanoate (R05069, EC 1.1.1.86). Catalysed by ketol-acid reductoisomerase: ilvC.
8. (R)-3-Hydroxy-3-methyl-2-oxopentanoate <=> (R)-2,3-Dihydroxy-3-methylpentanoate. (R)-2,3-Dihydroxy-3-methylpentanoate + NADP+ <=> (R)-3-Hydroxy-3-methyl-2-oxopentanoate + NADPH + H+ (R05068, EC 1.1.1.86). Catalysed by ketol-acid reductoisomerase: ilvC.
9. (R)-2,3-Dihydroxy-3-methylpentanoate <=> (S)-3-Methyl-2-oxopentanoic acid. (R)-2,3-Dihydroxy-3-methylpentanoate <=> (S)-3-Methyl-2-oxopentanoic acid + H2O (R05070, EC 4.2.1.9). Catalysed by dihydroxy-acid dehydratase: ilvD.
10. (S)-3-Methyl-2-oxopentanoic acid <=> L-Isoleucine. L-Isoleucine + 2-Oxoglutarate <=> (S)-3-Methyl-2-oxopentanoic acid + L-Glutamate (R02199, EC 2.6.1.42). Catalysed by branched-chain amino acid aminotransferase: ABWI00_17980, ABWI00_20575.

[Histidine biosynthesis, PRPP => histidine (module M00026, complete in this genome)]
1. 5-Phospho-alpha-D-ribose 1-diphosphate <=> 1-(5-Phospho-D-ribosyl)-ATP. 1-(5-Phospho-D-ribosyl)-ATP + Diphosphate <=> ATP + 5-Phospho-alpha-D-ribose 1-diphosphate (R01071, EC 2.4.2.17). Catalysed by ATP phosphoribosyltransferase: hisG (ABWI00_21040).
2. 1-(5-Phospho-D-ribosyl)-ATP <=> Phosphoribosyl-AMP. 1-(5-Phospho-D-ribosyl)-ATP + H2O <=> Phosphoribosyl-AMP + Diphosphate (R04035, EC 3.6.1.31). Catalysed by phosphoribosyl-ATP pyrophosphohydrolase: ABWI00_16290.
3. Phosphoribosyl-AMP <=> 5-(5-Phospho-D-ribosylaminoformimino)-1-(5-phosphoribosyl)-imidazole-4-carboxamide. Phosphoribosyl-AMP + H2O <=> 5-(5-Phospho-D-ribosylaminoformimino)-1-(5-phosphoribosyl)-imidazole-4-carboxamide (R04037, EC 3.5.4.19). Catalysed by phosphoribosyl-AMP cyclohydrolase: hisI (ABWI00_11465).
4. 5-(5-Phospho-D-ribosylaminoformimino)-1-(5-phosphoribosyl)-imidazole-4-carboxamide <=> N-(5'-Phospho-D-1'-ribulosylformimino)-5-amino-1-(5''-phospho-D-ribosyl)-4-imidazolecarboxamide (R04640, EC 5.3.1.16). Catalysed by phosphoribosylformimino-5-aminoimidazole carboxamide ribotide isomerase: hisA (ABWI00_16280).
5. N-(5'-Phospho-D-1'-ribulosylformimino)-5-amino-1-(5''-phospho-D-ribosyl)-4-imidazolecarboxamide <=> D-erythro-1-(Imidazol-4-yl)glycerol 3-phosphate. N-(5'-Phospho-D-1'-ribulosylformimino)-5-amino-1-(5''-phospho-D-ribosyl)-4-imidazolecarboxamide + L-Glutamine <=> D-erythro-1-(Imidazol-4-yl)glycerol 3-phosphate + 1-(5'-Phosphoribosyl)-5-amino-4-imidazolecarboxamide + L-Glutamate (R04558, EC 4.3.2.10). Catalysed by imidazole glycerol-phosphate synthase subunit HisF: hisF (ABWI00_16285); imidazole glycerol-phosphate synthase subunit HisH: hisH (ABWI00_02000), hisH (ABWI00_16270).
6. D-erythro-1-(Imidazol-4-yl)glycerol 3-phosphate <=> 3-(Imidazol-4-yl)-2-oxopropyl phosphate. D-erythro-1-(Imidazol-4-yl)glycerol 3-phosphate <=> 3-(Imidazol-4-yl)-2-oxopropyl phosphate + H2O (R03457, EC 4.2.1.19). Catalysed by imidazoleglycerol-phosphate dehydratase: hisB (ABWI00_16265).
7. 3-(Imidazol-4-yl)-2-oxopropyl phosphate <=> L-Histidinol phosphate. L-Histidinol phosphate + 2-Oxoglutarate <=> 3-(Imidazol-4-yl)-2-oxopropyl phosphate + L-Glutamate (R03243, EC 2.6.1.9). Catalysed by histidinol-phosphate aminotransferase: hisC (ABWI00_19220).
8. L-Histidinol phosphate <=> L-Histidinol. L-Histidinol phosphate + H2O <=> L-Histidinol + Orthophosphate (R03013, EC 3.1.3.15). Catalysed by histidinol-phosphatase: hisN (ABWI00_14770).
9. L-Histidinol <=> L-Histidinal. L-Histidinol + NAD+ <=> L-Histidinal + NADH + H+ (R03012, EC 1.1.1.23). Catalysed by histidinol dehydrogenase: hisD (ABWI00_21035).
10. L-Histidinal <=> L-Histidine. L-Histidinal + H2O + NAD+ <=> L-Histidine + NADH + H+ (R01163, EC 1.1.1.23). Catalysed by histidinol dehydrogenase: hisD.

[Shikimate pathway, phosphoenolpyruvate + erythrose-4P => chorismate (module M00022, complete in this genome)]
1. Phosphoenolpyruvate + D-Erythrose 4-phosphate <=> 2-Dehydro-3-deoxy-D-arabino-heptonate 7-phosphate. Phosphoenolpyruvate + D-Erythrose 4-phosphate + H2O <=> 2-Dehydro-3-deoxy-D-arabino-heptonate 7-phosphate + Orthophosphate (R01826, EC 2.5.1.54). Catalysed by 3-deoxy-7-phosphoheptulonate synthase: ABWI00_16480.
2. 2-Dehydro-3-deoxy-D-arabino-heptonate 7-phosphate <=> 3-Dehydroquinate. 2-Dehydro-3-deoxy-D-arabino-heptonate 7-phosphate <=> 3-Dehydroquinate + Orthophosphate (R03083, EC 4.2.3.4). Catalysed by 3-dehydroquinate synthase: aroB (ABWI00_18100).
3. 3-Dehydroquinate <=> 3-Dehydroshikimate. 3-Dehydroquinate <=> 3-Dehydroshikimate + H2O (R03084, EC 4.2.1.10). Catalysed by 3-dehydroquinate dehydratase II: aroQ (ABWI00_16010).
4. 3-Dehydroshikimate <=> Shikimate. Shikimate + NADP+ <=> 3-Dehydroshikimate + NADPH + H+ (R02413, EC 1.1.1.25). Catalysed by shikimate dehydrogenase: ABWI00_16830.
5. Shikimate <=> Shikimate 3-phosphate. ATP + Shikimate <=> ADP + Shikimate 3-phosphate (R02412, EC 2.7.1.71). Catalysed by shikimate kinase: ABWI00_18095.
6. Shikimate 3-phosphate <=> 5-O-(1-Carboxyvinyl)-3-phosphoshikimate. Phosphoenolpyruvate + Shikimate 3-phosphate <=> Orthophosphate + 5-O-(1-Carboxyvinyl)-3-phosphoshikimate (R03460, EC 2.5.1.19). Catalysed by 3-phosphoshikimate 1-carboxyvinyltransferase: aroA (ABWI00_13785).
7. 5-O-(1-Carboxyvinyl)-3-phosphoshikimate <=> Chorismate. 5-O-(1-Carboxyvinyl)-3-phosphoshikimate <=> Chorismate + Orthophosphate (R01714, EC 4.2.3.5). Catalysed by chorismate synthase: aroC (ABWI00_11690).

[Tryptophan biosynthesis, chorismate => tryptophan (module M00023, complete in this genome)]
1. Chorismate <=> Anthranilate. Chorismate + Ammonia <=> Anthranilate + Pyruvate + H2O (R00985, EC 4.1.3.27). Catalysed by anthranilate synthase component I: trpE (ABWI00_04800); anthranilate synthase component II: ABWI00_06505. Alternatively: Chorismate + L-Glutamine <=> Anthranilate + Pyruvate + L-Glutamate (R00986, EC 4.1.3.27). Catalysed by anthranilate synthase component I: trpE; anthranilate synthase component II: ABWI00_06505.
2. Anthranilate <=> N-(5-Phospho-D-ribosyl)anthranilate. N-(5-Phospho-D-ribosyl)anthranilate + Diphosphate <=> Anthranilate + 5-Phospho-alpha-D-ribose 1-diphosphate (R01073, EC 2.4.2.18). Catalysed by anthranilate phosphoribosyltransferase: trpD (ABWI00_06510).
3. N-(5-Phospho-D-ribosyl)anthranilate <=> 1-(2-Carboxyphenylamino)-1-deoxy-D-ribulose 5-phosphate (R03509, EC 5.3.1.24). Catalysed by phosphoribosylanthranilate isomerase: ABWI00_15815.
4. 1-(2-Carboxyphenylamino)-1-deoxy-D-ribulose 5-phosphate <=> Indoleglycerol phosphate. 1-(2-Carboxyphenylamino)-1-deoxy-D-ribulose 5-phosphate <=> Indoleglycerol phosphate + CO2 + H2O (R03508, EC 4.1.1.48). Catalysed by indole-3-glycerol phosphate synthase: trpC (ABWI00_06515).
5. Indoleglycerol phosphate <=> L-Tryptophan. L-Serine + Indoleglycerol phosphate <=> L-Tryptophan + D-Glyceraldehyde 3-phosphate + H2O (R02722, EC 4.2.1.20). Catalysed by tryptophan synthase alpha chain: trpA (ABWI00_15805); tryptophan synthase beta chain: trpB (ABWI00_15810).

[Threonine biosynthesis, aspartate => homoserine => threonine (module M00018, complete in this genome)]
1. L-Aspartate <=> 4-Phospho-L-aspartate. ATP + L-Aspartate <=> ADP + 4-Phospho-L-aspartate (R00480, EC 2.7.2.4). Catalysed by aspartate kinase: ABWI00_20180.
2. 4-Phospho-L-aspartate <=> L-Aspartate 4-semialdehyde. L-Aspartate 4-semialdehyde + Orthophosphate + NADP+ <=> 4-Phospho-L-aspartate + NADPH + H+ (R02291, EC 1.2.1.11). Catalysed by aspartate-semialdehyde dehydrogenase: ABWI00_15950.
3. L-Aspartate 4-semialdehyde <=> L-Homoserine. L-Homoserine + NAD+ <=> L-Aspartate 4-semialdehyde + NADH + H+ (R01773, EC 1.1.1.3). Catalysed by homoserine dehydrogenase: ABWI00_04185. Alternatively: L-Homoserine + NADP+ <=> L-Aspartate 4-semialdehyde + NADPH + H+ (R01775, EC 1.1.1.3). Catalysed by homoserine dehydrogenase: ABWI00_04185.
4. L-Homoserine <=> O-Phospho-L-homoserine. ATP + L-Homoserine <=> ADP + O-Phospho-L-homoserine (R01771, EC 2.7.1.39). Catalysed by homoserine kinase type II: ABWI00_19470.
5. O-Phospho-L-homoserine <=> L-Threonine. O-Phospho-L-homoserine + H2O <=> L-Threonine + Orthophosphate (R01466, EC 4.2.3.1). Catalysed by threonine synthase: thrC (ABWI00_14725).

[Lycopene biosynthesis, geranylgeranyl-PP => lycopene (module M00097, complete in this genome)]
1. Geranylgeranyl diphosphate <=> Prephytoene diphosphate. 2 Geranylgeranyl diphosphate <=> Diphosphate + Prephytoene diphosphate (R02065, EC 2.5.1.32). Catalysed by 15-cis-phytoene synthase: ABWI00_05045, ABWI00_15445.
2. Prephytoene diphosphate <=> 15-cis-Phytoene. Prephytoene diphosphate <=> Diphosphate + 15-cis-Phytoene (R04218, EC 2.5.1.32). Catalysed by 15-cis-phytoene synthase: ABWI00_05045, ABWI00_15445.
3. 15-cis-Phytoene <=> 15,9'-dicis-Phytofluene. Reaction R09653.
4. 15,9'-dicis-Phytofluene <=> 9,15,9'-tricis-zeta-Carotene. Reaction R09654.
5. 9,15,9'-tricis-zeta-Carotene <=> 9,9'-dicis-zeta-Carotene. Reaction R09655.
6. 9,9'-dicis-zeta-Carotene <=> 7,9,9'-tricis-Neurosporene. Reaction R09656.
7. 7,9,9'-tricis-Neurosporene <=> 7,9,7',9'-tetracis-Lycopene. Reaction R09658.
8. 7,9,7',9'-tetracis-Lycopene <=> Lycopene. Reaction R07512.
9. From the product of step 2: 15-cis-Phytoene <=> all-trans-Phytofluene. 15-cis-Phytoene + Acceptor <=> all-trans-Phytofluene + Reduced acceptor (R09692, EC 1.3.99.28, 1.3.99.29, 1.3.99.31). Catalysed by phytoene desaturase: ABWI00_15440.
10. all-trans-Phytofluene <=> all-trans-zeta-Carotene. all-trans-Phytofluene + Acceptor <=> all-trans-zeta-Carotene + Reduced acceptor (R04787, EC 1.3.99.28, 1.3.99.29, 1.3.99.31). Catalysed by phytoene desaturase: ABWI00_15440.
11. all-trans-zeta-Carotene <=> all-trans-Neurosporene. all-trans-zeta-Carotene + Reduced acceptor + Oxygen <=> all-trans-Neurosporene + 2 H2O + Acceptor (R04798, EC 1.3.99.26, 1.3.99.28, 1.3.99.31). Catalysed by phytoene desaturase: ABWI00_15440.
12. all-trans-Neurosporene <=> Lycopene. all-trans-Neurosporene + Reduced acceptor + Oxygen <=> Lycopene + Acceptor + 2 H2O (R04800, EC 1.3.99.26, 1.3.99.31). Catalysed by phytoene desaturase: ABWI00_15440.

[Spirilloxanthin biosynthesis, bacteria, lycopene => spirilloxanthin (module M01039, complete in this genome)]
1. Lycopene <=> 1-Hydroxy-1,2-dihydrolycopene. Lycopene + H2O <=> 1-Hydroxy-1,2-dihydrolycopene (R07519, EC 4.2.1.131). Catalysed by carotenoid 1,2-hydratase: ABWI00_15455.
2. 1-Hydroxy-1,2-dihydrolycopene <=> 3,4-Dehydrorhodopin. 1-Hydroxy-1,2-dihydrolycopene + Acceptor <=> 3,4-Dehydrorhodopin + Reduced acceptor (R07520, EC 1.3.99.27). Catalysed by 1-hydroxycarotenoid 3,4-desaturase: crtD (ABWI00_15460).
3. 3,4-Dehydrorhodopin <=> Anhydrorhodovibrin. 3,4-Dehydrorhodopin + S-Adenosyl-L-methionine <=> Anhydrorhodovibrin + S-Adenosyl-L-homocysteine (R07521, EC 2.1.1.210). Catalysed by demethylspheroidene O-methyltransferase: ABWI00_15470.
4. Anhydrorhodovibrin <=> Rhodovibrin. Anhydrorhodovibrin + H2O <=> Rhodovibrin (R07522, EC 4.2.1.131). Catalysed by carotenoid 1,2-hydratase: ABWI00_15455.
5. Rhodovibrin <=> Hydroxyspirilloxanthin (R07523, EC 1.3.99.27). Catalysed by 1-hydroxycarotenoid 3,4-desaturase: crtD.
6. Hydroxyspirilloxanthin <=> Spirilloxanthin. Hydroxyspirilloxanthin + S-Adenosyl-L-methionine <=> Spirilloxanthin + S-Adenosyl-L-homocysteine (R07524, EC 2.1.1.210). Catalysed by demethylspheroidene O-methyltransferase: ABWI00_15470.

[Leucine biosynthesis, 2-oxoisovalerate => 2-oxoisocaproate (module M00432, complete in this genome)]
1. 3-Methyl-2-oxobutanoic acid + Acetyl-CoA <=> alpha-Isopropylmalate. alpha-Isopropylmalate + CoA <=> Acetyl-CoA + 3-Methyl-2-oxobutanoic acid + H2O (R01213, EC 2.3.3.13). Catalysed by 2-isopropylmalate synthase: cimA (ABWI00_10240), ABWI00_18760.
2. alpha-Isopropylmalate <=> (2R,3S)-3-Isopropylmalate. alpha-Isopropylmalate <=> 2-Isopropylmaleate + H2O (R03968, EC 4.2.1.33). Catalysed by 3-isopropylmalate/(R)-2-methylmalate dehydratase large subunit: ABWI00_04330, leuC (ABWI00_12140), leuC (ABWI00_17355); 3-isopropylmalate/(R)-2-methylmalate dehydratase small subunit: ABWI00_04325, leuD (ABWI00_12135), leuD (ABWI00_15030). Then: (2R,3S)-3-Isopropylmalate <=> 2-Isopropylmaleate + H2O (R04001, EC 4.2.1.33). Catalysed by 3-isopropylmalate/(R)-2-methylmalate dehydratase large subunit: ABWI00_04330, leuC; 3-isopropylmalate/(R)-2-methylmalate dehydratase small subunit: ABWI00_04325, leuD.
3. (2R,3S)-3-Isopropylmalate => 4-Methyl-2-oxopentanoate. (2R,3S)-3-Isopropylmalate + NAD+ <=> (2S)-2-Isopropyl-3-oxosuccinate + NADH + H+ (R04426, EC 1.1.1.85). Catalysed by 3-isopropylmalate dehydrogenase: leuB (ABWI00_15035). Then: 4-Methyl-2-oxopentanoate + CO2 <=> (2S)-2-Isopropyl-3-oxosuccinate (R01652). Non-enzymatic.

[dTDP-L-Rha biosynthesis, Glc-1P => dTDP-L-Rha (module M00793, complete in this genome)]
1. D-Glucose 1-phosphate <=> dTDP-glucose. dTTP + D-Glucose 1-phosphate <=> Diphosphate + dTDP-glucose (R02328, EC 2.7.7.24). Catalysed by glucose-1-phosphate thymidylyltransferase: rfbA (ABWI00_20885).
2. dTDP-glucose <=> dTDP-4-oxo-6-deoxy-D-glucose. dTDP-glucose <=> dTDP-4-oxo-6-deoxy-D-glucose + H2O (R06513, EC 4.2.1.46). Catalysed by dTDP-glucose 4,6-dehydratase: ABWI00_09605, rfbB (ABWI00_20870).
3. dTDP-4-oxo-6-deoxy-D-glucose <=> dTDP-4-dehydro-beta-L-rhamnose (R06514, EC 5.1.3.13). Catalysed by dTDP-4-dehydrorhamnose 3,5-epimerase: rfbC (ABWI00_20890).
4. dTDP-4-dehydro-beta-L-rhamnose <=> dTDP-L-rhamnose. dTDP-L-rhamnose + NADP+ <=> dTDP-4-dehydro-beta-L-rhamnose + NADPH + H+ (R02777, EC 1.1.1.133). Catalysed by dTDP-4-dehydrorhamnose reductase: ABWI00_09680, rfbD (ABWI00_20880).

[Cysteine biosynthesis, serine => cysteine (module M00021, complete in this genome)]
1. L-Serine <=> O-Acetyl-L-serine. L-Serine + Acetyl-CoA <=> O-Acetyl-L-serine + CoA (R00586, EC 2.3.1.30). Catalysed by serine O-acetyltransferase: cysE (ABWI00_17455).
2. O-Acetyl-L-serine + Hydrogen sulfide <=> L-Cysteine. O-Acetyl-L-serine + Hydrogen sulfide <=> L-Cysteine + Acetate (R00897, EC 2.5.1.47). Catalysed by cysteine synthase: ABWI00_06415, cysK (ABWI00_17205).

[Heme biosynthesis, plants and bacteria, glutamate => heme (module M00121, partly present)]
1. L-Glutamate <=> L-Glutamyl-tRNA(Glu). tRNA(Glu) + L-Glutamate + ATP <=> L-Glutamyl-tRNA(Glu) + Diphosphate + AMP (R05578, EC 6.1.1.17). Catalysed by glutamyl-tRNA synthetase: gltX (ABWI00_06545), gltX (ABWI00_16460).
2. L-Glutamyl-tRNA(Glu) <=> (S)-4-Amino-5-oxopentanoate. L-Glutamyl-tRNA(Glu) + NADPH + H+ <=> (S)-4-Amino-5-oxopentanoate + tRNA(Glu) + NADP+ (R04109, EC 1.2.1.70). Catalysed by glutamyl-tRNA reductase: hemA (ABWI00_20205).
3. (S)-4-Amino-5-oxopentanoate <=> 5-Aminolevulinate. Reaction R02272.
4. 5-Aminolevulinate <=> Porphobilinogen. 2 5-Aminolevulinate <=> Porphobilinogen + 2 H2O (R00036, EC 4.2.1.24). Catalysed by porphobilinogen synthase: hemB (ABWI00_07260).
5. Porphobilinogen <=> Hydroxymethylbilane. 4 Porphobilinogen + H2O <=> Hydroxymethylbilane + 4 Ammonia (R00084, EC 2.5.1.61). Catalysed by hydroxymethylbilane synthase: hemC (ABWI00_19015).
6. Hydroxymethylbilane <=> Uroporphyrinogen III. Hydroxymethylbilane <=> Uroporphyrinogen III + H2O (R03165, EC 4.2.1.75). Catalysed by uroporphyrinogen-III synthase: ABWI00_19010.
7. Uroporphyrinogen III <=> Coproporphyrinogen III. Uroporphyrinogen III <=> Coproporphyrinogen III + 4 CO2 (R03197, EC 4.1.1.37). Catalysed by uroporphyrinogen decarboxylase: hemE (ABWI00_16845).
8. Coproporphyrinogen III <=> Protoporphyrinogen IX. Coproporphyrinogen III + Oxygen <=> Protoporphyrinogen IX + 2 CO2 + 2 H2O (R03220, EC 1.3.3.3). Catalysed by coproporphyrinogen III oxidase: hemF (ABWI00_20435). Alternatively: Coproporphyrinogen III + 2 S-Adenosyl-L-methionine <=> Protoporphyrinogen IX + 2 CO2 + 2 L-Methionine + 2 5'-Deoxyadenosine (R06895, EC 1.3.98.3). Catalysed by oxygen-independent coproporphyrinogen III oxidase: hemN (ABWI00_14630).
9. Protoporphyrinogen IX => Protoporphyrin. Protoporphyrinogen IX + 3 Acceptor <=> Protoporphyrin + 3 Reduced acceptor (R12605, EC 1.3.99.-). Catalysed by protoporphyrinogen IX oxidase: hemJ (ABWI00_16855).
10. Protoporphyrin <=> Heme. Protoporphyrin + Fe2+ <=> Heme + 2 H+ (R00310, EC 4.98.1.1). Catalysed by protoporphyrin/coproporphyrin ferrochelatase: hemH (ABWI00_16850).

[Photorespiration (module M00532, partly present)]
1. D-Ribulose 1,5-bisphosphate <=> 2-Phosphoglycolate + 3-Phospho-D-glycerate. Reaction R03140.
2. 2-Phosphoglycolate <=> Glycolate. 2-Phosphoglycolate + H2O <=> Glycolate + Orthophosphate (R01334, EC 3.1.3.18). Catalysed by phosphoglycolate phosphatase: ABWI00_03830, ABWI00_04950, ABWI00_06480, gph (ABWI00_08735).
3. Glycolate + Oxygen <=> Glyoxylate + Hydrogen peroxide (R00475, EC 1.1.3.15). Catalysed by glycolate dehydrogenase FAD-linked subunit: ABWI00_13620; glycolate dehydrogenase FAD-binding subunit: ABWI00_13615; glycolate dehydrogenase iron-sulfur subunit: glcF (ABWI00_13605).
4. Hydrogen peroxide <=> Oxygen. 2 Hydrogen peroxide <=> Oxygen + 2 H2O (R00009, EC 1.11.1.6). Catalysed by catalase: ABWI00_03460.
5. From the product of step 3: Glyoxylate + L-Glutamate <=> 2-Oxoglutarate + Glycine. Glycine + 2-Oxoglutarate <=> Glyoxylate + L-Glutamate (R00372, EC 2.6.1.44). Catalysed by alanine-glyoxylate transaminase / serine-glyoxylate transaminase / serine-pyruvate transaminase: ABWI00_08700, ABWI00_08950.
  Alternative to step 5: Glyoxylate => Glycine. L-Alanine + Glyoxylate <=> Pyruvate + Glycine (R00369, EC 2.6.1.44). Catalysed by alanine-glyoxylate transaminase / serine-glyoxylate transaminase / serine-pyruvate transaminase: ABWI00_08700, ABWI00_08950.
6. Glycine <=> L-Serine. 5,10-Methylenetetrahydrofolate + Glycine + H2O <=> Tetrahydrofolate + L-Serine (R00945, EC 2.1.2.1). Catalysed by glycine hydroxymethyltransferase: glyA (ABWI00_05065).
7. L-Serine + Glyoxylate <=> Hydroxypyruvate + Glycine (R00588, EC 2.6.1.45). Catalysed by alanine-glyoxylate transaminase / serine-glyoxylate transaminase / serine-pyruvate transaminase: ABWI00_08700, ABWI00_08950.
8. Hydroxypyruvate <=> D-Glycerate. D-Glycerate + NAD+ <=> Hydroxypyruvate + NADH + H+ (R01388, EC 1.1.1.26, 1.1.1.81). Catalysed by glyoxylate reductase: ABWI00_17215; glyoxylate/hydroxypyruvate reductase: ABWI00_13485, ABWI00_14795. Alternatively: D-Glycerate + NADP+ <=> Hydroxypyruvate + NADPH + H+ (R01392, EC 1.1.1.79, 1.1.1.81). Catalysed by glyoxylate/hydroxypyruvate reductase: ABWI00_13485, ABWI00_14795.
9. D-Glycerate <=> 3-Phospho-D-glycerate. Reaction R01514.
10. From the product of step 7: Glycine <=> Ammonia. Glycine + Tetrahydrofolate + NAD+ <=> 5,10-Methylenetetrahydrofolate + Ammonia + CO2 + NADH + H+ (R01221, EC 1.4.1.27). Catalysed by glycine cleavage system P protein (glycine dehydrogenase): gcvP (ABWI00_19430); dihydrolipoyl dehydrogenase: lpdA (ABWI00_04870), lpdA (ABWI00_17425); glycine cleavage system T protein (aminomethyltransferase): gcvT (ABWI00_19440); glycine cleavage system H protein: gcvH (ABWI00_19435).

[Riboflavin biosynthesis, plants and bacteria, GTP => riboflavin/FMN/FAD (module M00125, partly present)]
1. GTP <=> 2,5-Diamino-6-(5-phospho-D-ribosylamino)pyrimidin-4(3H)-one. GTP + 4 H2O <=> Formate + 2,5-Diamino-6-(5-phospho-D-ribosylamino)pyrimidin-4(3H)-one + 2 Orthophosphate (R00425, EC 3.5.4.25). Catalysed by GTP cyclohydrolase II: ribA (ABWI00_16780); 3,4-dihydroxy 2-butanone 4-phosphate synthase / GTP cyclohydrolase II: ribB (ABWI00_05085).
2. 2,5-Diamino-6-(5-phospho-D-ribosylamino)pyrimidin-4(3H)-one <=> 5-Amino-6-(5'-phosphoribosylamino)uracil. 2,5-Diamino-6-(5-phospho-D-ribosylamino)pyrimidin-4(3H)-one + H2O <=> 5-Amino-6-(5'-phosphoribosylamino)uracil + Ammonia (R03459, EC 3.5.4.26). Catalysed by diaminohydroxyphosphoribosylaminopyrimidine deaminase / 5-amino-6-(5-phosphoribosylamino)uracil reductase: ribD (ABWI00_05075).
3. 5-Amino-6-(5'-phosphoribosylamino)uracil <=> 5-Amino-6-(5'-phospho-D-ribitylamino)uracil. 5-Amino-6-(5'-phospho-D-ribitylamino)uracil + NADP+ <=> 5-Amino-6-(5'-phosphoribosylamino)uracil + NADPH + H+ (R03458, EC 1.1.1.193). Catalysed by diaminohydroxyphosphoribosylaminopyrimidine deaminase / 5-amino-6-(5-phosphoribosylamino)uracil reductase: ribD.
4. 5-Amino-6-(5'-phospho-D-ribitylamino)uracil <=> 5-Amino-6-(1-D-ribitylamino)uracil. Reaction R07280.
5. New starting compound: D-Ribulose 5-phosphate <=> L-3,4-Dihydroxybutan-2-one 4-phosphate. D-Ribulose 5-phosphate <=> L-3,4-Dihydroxybutan-2-one 4-phosphate + Formate (R07281, EC 4.1.99.12). Catalysed by 3,4-dihydroxy 2-butanone 4-phosphate synthase / GTP cyclohydrolase II: ribB.
6. 5-Amino-6-(1-D-ribitylamino)uracil + L-3,4-Dihydroxybutan-2-one 4-phosphate <=> 6,7-Dimethyl-8-(D-ribityl)lumazine. 5-Amino-6-(1-D-ribitylamino)uracil + L-3,4-Dihydroxybutan-2-one 4-phosphate <=> 6,7-Dimethyl-8-(D-ribityl)lumazine + 2 H2O + Orthophosphate (R04457, EC 2.5.1.78). Catalysed by 6,7-dimethyl-8-ribityllumazine synthase: ABWI00_05090, ABWI00_07205.
7. 6,7-Dimethyl-8-(D-ribityl)lumazine <=> Riboflavin. 2 6,7-Dimethyl-8-(D-ribityl)lumazine <=> Riboflavin + 5-Amino-6-(1-D-ribitylamino)uracil (R00066, EC 2.5.1.9). Catalysed by riboflavin synthase: ABWI00_05080.
8. Riboflavin <=> FMN. ATP + Riboflavin <=> ADP + FMN (R00549, EC 2.7.1.26). Catalysed by riboflavin kinase / FMN adenylyltransferase: ABWI00_05265.
9. FMN <=> FAD. ATP + FMN <=> Diphosphate + FAD (R00161, EC 2.7.7.2). Catalysed by riboflavin kinase / FMN adenylyltransferase: ABWI00_05265.

[C5 isoprenoid biosynthesis, non-mevalonate pathway (module M00096, partly present)]
1. D-Glyceraldehyde 3-phosphate + Pyruvate <=> 1-Deoxy-D-xylulose 5-phosphate. Pyruvate + D-Glyceraldehyde 3-phosphate <=> 1-Deoxy-D-xylulose 5-phosphate + CO2 (R05636, EC 2.2.1.7). Catalysed by 1-deoxy-D-xylulose-5-phosphate synthase: dxs (ABWI00_11735).
2. 1-Deoxy-D-xylulose 5-phosphate <=> 2-C-Methyl-D-erythritol 4-phosphate. 2-C-Methyl-D-erythritol 4-phosphate + NADP+ <=> 1-Deoxy-D-xylulose 5-phosphate + NADPH + H+ (R05688, EC 1.1.1.267). Catalysed by 1-deoxy-D-xylulose-5-phosphate reductoisomerase: ABWI00_06590.
3. 2-C-Methyl-D-erythritol 4-phosphate <=> 4-(Cytidine 5'-diphospho)-2-C-methyl-D-erythritol. 2-C-Methyl-D-erythritol 4-phosphate + CTP <=> 4-(Cytidine 5'-diphospho)-2-C-methyl-D-erythritol + Diphosphate (R05633, EC 2.7.7.60). Catalysed by 2-C-methyl-D-erythritol 4-phosphate cytidylyltransferase / 2-C-methyl-D-erythritol 2,4-cyclodiphosphate synthase: ABWI00_04900.
4. 4-(Cytidine 5'-diphospho)-2-C-methyl-D-erythritol <=> 2-Phospho-4-(cytidine 5'-diphospho)-2-C-methyl-D-erythritol. 4-(Cytidine 5'-diphospho)-2-C-methyl-D-erythritol + ATP <=> 2-Phospho-4-(cytidine 5'-diphospho)-2-C-methyl-D-erythritol + ADP (R05634, EC 2.7.1.148). Catalysed by 4-diphosphocytidyl-2-C-methyl-D-erythritol kinase: ABWI00_20730.
5. 2-Phospho-4-(cytidine 5'-diphospho)-2-C-methyl-D-erythritol <=> 2-C-Methyl-D-erythritol 2,4-cyclodiphosphate. 2-Phospho-4-(cytidine 5'-diphospho)-2-C-methyl-D-erythritol <=> 2-C-Methyl-D-erythritol 2,4-cyclodiphosphate + CMP (R05637, EC 4.6.1.12). Catalysed by 2-C-methyl-D-erythritol 4-phosphate cytidylyltransferase / 2-C-methyl-D-erythritol 2,4-cyclodiphosphate synthase: ABWI00_04900.
6. 2-C-Methyl-D-erythritol 2,4-cyclodiphosphate <=> 1-Hydroxy-2-methyl-2-butenyl 4-diphosphate. 2-C-Methyl-D-erythritol 2,4-cyclodiphosphate + 2 Reduced ferredoxin <=> 1-Hydroxy-2-methyl-2-butenyl 4-diphosphate + H2O + 2 Oxidized ferredoxin (R08689, EC 1.17.7.1). Catalysed by (E)-4-hydroxy-3-methylbut-2-enyl-diphosphate synthase: ispG (ABWI00_20200). Alternatively: 1-Hydroxy-2-methyl-2-butenyl 4-diphosphate + H2O + Oxidized flavodoxin <=> 2-C-Methyl-D-erythritol 2,4-cyclodiphosphate + Reduced flavodoxin (R10859, EC 1.17.7.3). Catalysed by (E)-4-hydroxy-3-methylbut-2-enyl-diphosphate synthase: ispG.
7. 1-Hydroxy-2-methyl-2-butenyl 4-diphosphate <=> Isopentenyl diphosphate. 1-Hydroxy-2-methyl-2-butenyl 4-diphosphate + 2 Reduced ferredoxin + 2 H+ <=> Isopentenyl diphosphate + 2 Oxidized ferredoxin + H2O (R05884, EC 1.17.7.4). Catalysed by 4-hydroxy-3-methylbut-2-en-1-yl diphosphate reductase: ispH (ABWI00_19455).
8. Isopentenyl diphosphate <=> Dimethylallyl diphosphate. Reaction R01123.

[Lysine biosynthesis, DAP aminotransferase pathway, aspartate => lysine (module M00527, partly present)]
1. L-Aspartate <=> 4-Phospho-L-aspartate. Reaction R00480 (ABWI00_20180), as in step 1 of module M00018.
2. 4-Phospho-L-aspartate <=> L-Aspartate 4-semialdehyde. Reaction R02291 (ABWI00_15950), as in step 2 of module M00018.
3. L-Aspartate 4-semialdehyde <=> (2S,4S)-4-Hydroxy-2,3,4,5-tetrahydrodipicolinate. L-Aspartate 4-semialdehyde + Pyruvate <=> (2S,4S)-4-Hydroxy-2,3,4,5-tetrahydrodipicolinate + H2O (R10147, EC 4.3.3.7). Catalysed by 4-hydroxy-tetrahydrodipicolinate synthase: dapA (ABWI00_09305), dapA (ABWI00_09950).
4. (2S,4S)-4-Hydroxy-2,3,4,5-tetrahydrodipicolinate <=> 2,3,4,5-Tetrahydrodipicolinate. 2,3,4,5-Tetrahydrodipicolinate + NAD+ + H2O <=> (2S,4S)-4-Hydroxy-2,3,4,5-tetrahydrodipicolinate + NADH + H+ (R04198, EC 1.17.1.8). Catalysed by 4-hydroxy-tetrahydrodipicolinate reductase: dapB (ABWI00_16390). Alternatively: 2,3,4,5-Tetrahydrodipicolinate + NADP+ + H2O <=> (2S,4S)-4-Hydroxy-2,3,4,5-tetrahydrodipicolinate + NADPH + H+ (R04199, EC 1.17.1.8). Catalysed by 4-hydroxy-tetrahydrodipicolinate reductase: dapB.
5. 2,3,4,5-Tetrahydrodipicolinate <=> LL-2,6-Diaminoheptanedioate. Reaction R07613.
6. LL-2,6-Diaminoheptanedioate <=> meso-2,6-Diaminoheptanedioate (R02735, EC 5.1.1.7). Catalysed by diaminopimelate epimerase: dapF (ABWI00_15000).
7. meso-2,6-Diaminoheptanedioate <=> L-Lysine. meso-2,6-Diaminoheptanedioate <=> L-Lysine + CO2 (R00451, EC 4.1.1.20). Catalysed by diaminopimelate decarboxylase: lysA (ABWI00_15845).

[Ubiquinone biosynthesis, prokaryotes, chorismate (+ polyprenyl-PP) => ubiquinol (module M00117, partly present)]
1. Chorismate <=> 4-Hydroxybenzoate. Reaction R01302.
2. 4-Hydroxybenzoate + all-trans-Polyprenyl diphosphate <=> 4-Hydroxy-3-polyprenylbenzoate. all-trans-Polyprenyl diphosphate + 4-Hydroxybenzoate <=> 4-Hydroxy-3-polyprenylbenzoate + Diphosphate (R05000, EC 2.5.1.39). Catalysed by 4-hydroxybenzoate polyprenyltransferase: ubiA (ABWI00_14530).
3. 4-Hydroxy-3-polyprenylbenzoate <=> 2-Polyprenylphenol. 2-Polyprenylphenol + CO2 <=> 4-Hydroxy-3-polyprenylbenzoate (R04985, EC 4.1.1.98). Catalysed by 4-hydroxy-3-polyprenylbenzoate decarboxylase: ABWI00_14495; flavin prenyltransferase: ABWI00_12390.
4. 2-Polyprenylphenol <=> 2-Polyprenyl-6-hydroxyphenol. Reaction R08768.
5. 2-Polyprenyl-6-hydroxyphenol <=> 2-Polyprenyl-6-methoxyphenol. 2-Polyprenyl-6-hydroxyphenol + S-Adenosyl-L-methionine <=> 2-Polyprenyl-6-methoxyphenol + S-Adenosyl-L-homocysteine (R08769, EC 2.1.1.222). Catalysed by 2-polyprenyl-6-hydroxyphenyl methylase / 3-demethylubiquinone-9 3-methyltransferase: ubiG (ABWI00_20175).
6. 2-Polyprenyl-6-methoxyphenol <=> 2-Methoxy-6-all-trans-polyprenyl-1,4-benzoquinol. 2-Polyprenyl-6-methoxyphenol + Oxygen <=> 2-Methoxy-6-all-trans-polyprenyl-1,4-benzoquinol + H2O (R12658, EC 1.14.13.-). Catalysed by 2-octaprenyl-6-methoxyphenol hydroxylase: ABWI00_18330.
